Lipid Metabolism in an organism or community that the file does not name
Subsystem of LC1_DRAFT (liandut/iAL1080_ModelQCer), a genome-scale metabolic model of an organism or community that the file does not name. It holds 6 reactions and 4 genes.
The model file names no subsystems; reactions are grouped by the subsystem or pathway that their identifiers have in BiGG, VMH, KEGG or MetaCyc, so a group may be only a fragment of its pathway.

- Sn-Glycero-3-phosphocholine + H2O → Choline + Glycerol 3-phosphate + H+ in the extracellular space. Glycerophosphodiester phosphodiesterase (Glycerophosphocholine), encoded by EHJ91906_1 or EHJ92518_1.
- Glycerophosphoglycerol + H2O → Glycerol 3-phosphate + Glycerol + H+ in the extracellular space. Glycerophosphodiester phosphodiesterase (Glycerophosphoethanolamine), encoded by EHJ91906_1 or EHJ92518_1.
- Glycerophosphoserine + H2O → Glycerol 3-phosphate + H+ + L-Serine in the extracellular space. Glycerophosphodiester phosphodiesterase (Glycerophosphoserine), encoded by EHJ91906_1 or EHJ92518_1.
- Glycerophosphoglycerol [extracellular space] + H2O [cytosol] → Glycerol 3-phosphate [cytosol] + Glycerol [cytosol] + H+ [cytosol]. Glycerophosphodiester phosphodiesterase (Glycerophosphoglycerol), encoded by EHJ91906_1 or EHJ92518_1.
- ATP + Glycerol → ADP + Glycerol 3-phosphate + H+ in the cytosol. Glycerol kinase (reversible), encoded by EHJ91533_1.
- H2O + Nicotinamide adenine dinucleotide ⇌ AMP + NMN + 2 H+ in the cytosol. NAD diphosphatase, peroxisomal, encoded by EHJ94194_1.

Genes: EHJ91533_1, EHJ91906_1, EHJ92518_1, EHJ94194_1